# Carbon fixation pathways in prokaryotes - Agarivorans sp. QJM3NY_29
KEGG pathway agaq00720
Organism: Agarivorans sp. QJM3NY_29 (Prokaryotes > Bacteria > other Gammaproteobacteria > Agarivorans)
Genes are placed on KEGG's reference pathway by orthology. The organism may not use every step.
Only part of this genome's gene assignments is listed here.
Class: Metabolism > Energy metabolism

Reactions
Acetyl-CoA => Malonyl-CoA. ATP + Acetyl-CoA + HCO3- <=> ADP + Orthophosphate + Malonyl-CoA (R00742, EC 6.4.1.2). Catalysed by acetyl-CoA carboxylase, biotin carboxylase subunit: accC (ACRRS0_10685); acetyl-CoA carboxylase carboxyl transferase subunit beta: accD (ACRRS0_20460).
Succinate <=> Fumarate. Quinone + Succinate <=> Hydroquinone + Fumarate (R02164, EC 1.3.5.1). Catalysed by succinate dehydrogenase flavoprotein subunit: sdhA (ACRRS0_20670).
Oxaloacetate => (S)-Malate. (S)-Malate + NAD+ <=> Oxaloacetate + NADH + H+ (R00342, EC 1.1.1.37). Catalysed by malate dehydrogenase: mdh (ACRRS0_11695).
Succinate => Succinyl-CoA. ATP + Succinate + CoA <=> ADP + Orthophosphate + Succinyl-CoA (R00405, EC 6.2.1.5). Catalysed by succinyl-CoA synthetase alpha subunit: sucD (ACRRS0_20645); succinyl-CoA synthetase beta subunit: sucC (ACRRS0_20650).
Isocitrate => cis-Aconitate. Isocitrate <=> cis-Aconitate + H2O (R01900, EC 4.2.1.3). Catalysed by aconitate hydratase 2 / 2-methylisocitrate dehydratase: acnB (ACRRS0_11645).
cis-Aconitate => Citrate. Citrate <=> cis-Aconitate + H2O (R01325, EC 4.2.1.3). Catalysed by aconitate hydratase 2 / 2-methylisocitrate dehydratase: acnB.
